AGORA2 Salmonella enterica subsp enterica serovar Enteritidis str CDC 2010K 0899, a genome-scale metabolic model of Salmonella enterica subsp enterica serovar Enteritidis str CDC 2010K 0899: subsystems with one or two reactions

Carbon fixation pathways in prokaryotes
1. 3-Hydroxypropionyl-CoA hydro-lyase
   3-hydroxypropanoyl-CoA(4-) <=> H2O + acryloyl-CoA(4-)  (cytosol)
   Genes: SEEE0899_RS24390 or SEEE0899_RS26905

Phosphonate and phosphinate metabolism
1. 2 aminoethylphosphonate pyruvate transaminase, EC 2.6.1.37
   (2-Aminoethyl)phosphonate + Pyruvate => L-alanine + Phosphonoacetaldehyde  (cytosol)
   Genes: SEEE0899_RS30865

Aminobenzoate degradation
1. Acylamide aminohydrolase, EC 3.5.1.4
   Benzamide + H2O => benzoate + Ammonium  (cytosol)
   Genes: SEEE0899_RS29930 or SEEE0899_RS31485

Transport, extracellular
1. Benzamide diffusion extracellular to periplasm
   Benzamide [extracellular space] <=> Benzamide [periplasm]

Biosynthesis of siderophore group nonribosomal peptides
1. isochorismatase, EC 3.3.2.1
   H2O + Isochorismate => 2,3-Dihydro-2,3-dihydroxybenzoate + Pyruvate  (cytosol)
   Genes: SEEE0899_RS30100
2. 2,3-dihydro-2,3-dihydroxybenzoate dehydrogenase, EC 1.3.1.28
   2,3-Dihydro-2,3-dihydroxybenzoate + NAD+ <=> 2,3-Dihydroxybenzoate + H+ + NADH  (cytosol)
   Genes: SEEE0899_RS30095

Nucleotide sugar metabolism
1. Glucose-1-Phosphate Thymidylyltransferase, EC 2.7.7.24
   dTTP + D-Glucose 1-phosphate + H+ => dTDP-glucose(2-) + Diphosphate  (cytosol)
   Genes: SEEE0899_RS33785 or SEEE0899_RS24670
2. DTDPglucose 4, 6-Dehydratase, EC 4.2.1.46
   dTDP-glucose(2-) => dTDP-4-dehydro-6-deoxy-alpha-D-glucose(2-) + H2O  (cytosol)
   Genes: SEEE0899_RS33820 or SEEE0899_RS33775 or SEEE0899_RS24675

tRNA Charging
1. glutamyl-tRNA reductase, EC 1.2.1.70
   L-Glutamyl-tRNA(Glu) + H+ + NADPH => L-Glutamate 1-semialdehyde + NADP+ + tRNA (Glu)  (cytosol)
   Genes: SEEE0899_RS43695
2. Glutamyl-tRNA synthetase, EC 6.1.1.17
   ATP + L-glutamate + tRNA (Glu) => AMP + L-Glutamyl-tRNA(Glu) + Diphosphate  (cytosol)
   Genes: SEEE0899_RS27065

Miscellaneous
1. Carboxylic Acid Dissociation, EC 4.2.1.1
   CO2 + H2O <=> H+ + Bicarbonate  (cytosol)
   Genes: SEEE0899_RS24965 or SEEE0899_RS27465

Squalene and cholesterol synthesis
1. Isopentenyl-Diphosphate D-Isomerase, EC 5.3.3.2
   Isopentenyl diphosphate <=> Dimethylallyl diphosphate  (cytosol)
   Genes: SEEE0899_RS41435

Aminophosphonate metabolism
1. phosphonoacetaldehyde hydrolase, EC 3.11.1.1
   H2O + Phosphonoacetaldehyde => Acetaldehyde + phosphate  (cytosol)
   Genes: SEEE0899_RS30860

Oxidative phosphorylation
1. Inorganic Diphosphatase, EC 3.6.1.1
   H2O + Diphosphate => H+ + 2 phosphate  (cytosol)
   Genes: SEEE0899_RS28360

Lipoate metabolism
1. RE1944, EC 2.3.1.65
   ATP + Lipoate <=> lipoyl-AMP(1-) + Diphosphate  (cytosol)
   Genes: SEEE0899_RS32720 or SEEE0899_RS32715

Selenoamino acid metabolism
1. Selenophosphate Synthase, EC 2.7.9.3
   ATP + H2O + Selenide => AMP + phosphate + Selenophosphate  (cytosol)
   Genes: SEEE0899_RS35285

Naphthalene degradation
1. Acetyl-CoA:acetoacetyl-CoA transferase, alpha subunit (EC 2.8.3.8), EC 2.8.3.-
   Naphthyl-2-methyl-succinic acid + Succinyl-CoA <=> Naphthyl-2-methyl-succinyl-CoA + Succinate  (cytosol)
   Genes: SEEE0899_RS35570 and SEEE0899_RS35570